Pantothenate and CoA biosynthesis in an organism or community that the file does not name
Subsystem of MEint6647_SEED_model (celawson87/reverseEcology), a genome-scale metabolic model of an organism or community that the file does not name. It holds 11 reactions and 9 genes.
The model file names no subsystems; reactions are grouped by the subsystem or pathway that their identifiers have in BiGG, VMH, KEGG or MetaCyc, so a group may be only a fragment of its pathway.

1. ATP:pantothenate 4'-phosphotransferase, EC 2.7.1.33
   ATP + PAN <=> 4-phosphopantothenate + ADP  (cytosol_0)
   Genes: kb|g.261708.CDS.898

2. phosphopantothenate-cysteine ligase, EC 6.3.2.5
   L-Cysteine + 4-phosphopantothenate + CTP => PPi + (R)-4'-Phosphopantothenoyl-L-cysteine + CMP  (cytosol_0)
   Genes: kb|g.261708.CDS.318

3. N-[(R)-4'-Phosphopantothenoyl]-L-cysteine carboxy-lyase, EC 4.1.1.36
   H+ + (R)-4'-Phosphopantothenoyl-L-cysteine => CO2 + Phosphopantetheine  (cytosol_0)
   Genes: kb|g.261708.CDS.318 and kb|g.261708.CDS.318

4. ATP:pantetheine-4'-phosphate adenylyltransferase, EC 2.7.7.3
   ATP + Phosphopantetheine <=> Dephospho-CoA + PPi  (cytosol_0)
   Genes: kb|g.261708.CDS.668

5. ATP:dephospho-CoA 3'-phosphotransferase, EC 2.7.1.24
   Dephospho-CoA + ATP => CoA + ADP  (cytosol_0)
   Genes: kb|g.261708.CDS.592

6. 4 Phosphopantothenate L cysteine ligase, EC 6.3.2.5
   ATP + L-Cysteine + 4-phosphopantothenate => AMP + PPi + (R)-4'-Phosphopantothenoyl-L-cysteine  (cytosol_0)
   Genes: kb|g.261708.CDS.318

7. CoA:apo-[acyl-carrier-protein] pantetheinephosphotransferase, EC 2.7.8.7
   apo-ACP + CoA <=> ACP + Adenosine 3-5-bisphosphate  (cytosol_0)
   Genes: kb|g.261708.CDS.573 or kb|g.261708.CDS.783

8. 2,3-Dihydroxy-3-methylbutanoate:NADP+ oxidoreductase (isomerizing), EC 1.1.1.86
   H+ + ALCTT + NADPH <=> NADP + 2,3-Dihydroxy-isovalerate  (cytosol_0)
   Genes: kb|g.261708.CDS.750

9. 2,3-Dihydroxy-3-methylbutanoate hydro-lyase, EC 4.2.1.9
   2,3-Dihydroxy-isovalerate => 3-Methyl-2-oxobutanoate + H2O  (cytosol_0)
   Genes: kb|g.261708.CDS.755

10. 5,10-Methylenetetrahydrofolate:3-methyl-2-oxobutanoate, EC 2.1.2.11
   3-Methyl-2-oxobutanoate + H2O + 5-10-Methylenetetrahydrofolate <=> 2-Dehydropantoate + Tetrahydrofolate  (cytosol_0)
   Genes: kb|g.261708.CDS.402

11. Pantoate NADP 2 oxidoreductase, EC 1.1.1.169
   NADP + Pantoate <=> H+ + 2-Dehydropantoate + NADPH  (cytosol_0)
   Genes: kb|g.261708.CDS.750